One subsystem of E. coli iJR904 (bioasp/meneco-pp), a genome-scale metabolic model of an organism or community that the file does not name: 9 reactions.
The model file names no subsystems; reactions are grouped by the subsystem or pathway that their identifiers have in BiGG, VMH, KEGG or MetaCyc, so a group may be only a fragment of its pathway.

- acon-C + H2O ⇌ Isocitrate in the cytosol. Aconitase (half-reaction B, Isocitrate hydro-lyase) (EC 4.2.1.3), no gene assigned.
- Isocitrate + Nicotinamide adenine dinucleotide phosphate ⇌ CO2 + 2-Oxoglutarate + Nicotinamide adenine dinucleotide phosphate - reduced in the cytosol. Isocitrate dehydrogenase (NADP) (EC 1.1.1.42), no gene assigned.
- 2-Oxoglutarate + Coenzyme A + Nicotinamide adenine dinucleotide → CO2 + Succinyl-CoA + Nicotinamide adenine dinucleotide - reduced in the cytosol. 2-Oxogluterate dehydrogenase (EC 1.2.1.52, 1.2.4.2, 1.8.1.4), no gene assigned.
- ATP C10H12N5O13P3 + Coenzyme A + Succinate ⇌ ADP C10H12N5O10P2 + Succinyl-CoA + Phosphate in the cytosol. Succinyl-CoA synthetase (ADP-forming) (EC 6.2.1.5), no gene assigned.
- Citrate → Acetate + Oxaloacetate in the cytosol. Citrate lyase (EC 4.1.3.6), no gene assigned.
- mal-L + Nicotinamide adenine dinucleotide ⇌ H+ + Oxaloacetate + Nicotinamide adenine dinucleotide - reduced in the cytosol. Malate dehydrogenase (EC 1.1.1.299, 1.1.1.37), no gene assigned.
- mal-L + O2 ⇌ Hydrogen peroxide + Oxaloacetate in the cytosol. Malate oxidase (EC 1.1.5.4), no gene assigned.
- 2-Demethylmenaquinol 8 + Fumarate → Succinate + 2-Demethylmenaquinone 8 in the cytosol. Fumarate reductase (EC 1.3.99.1), no gene assigned.
- Fumarate + H2O ⇌ mal-L in the cytosol. Fumarase (EC 4.2.1.2), no gene assigned.

Subsystem: Citric Acid Cycle